# Microbial metabolism in diverse environments - Pseudomonas paraeruginosa PA7 (part 2 of 3)
KEGG pathway pap01120
Organism: Pseudomonas paraeruginosa PA7 (Prokaryotes > Bacteria > other Gammaproteobacteria > Pseudomonas)
Projected from a reference pathway through KEGG orthologs, so not all of it need apply to this organism.

Dimethylsulfoniopropionate (DMSP) degradation, demethylation pathway, DMSP => methanethiol (module M00990, partly present):
(3) 3-(Methylthio)propanoyl-CoA <=> 3-(Methylthio)acryloyl-CoA. 3-(Methylthio)propanoyl-CoA + Acceptor <=> 3-(Methylthio)acryloyl-CoA + Reduced acceptor (R11130, EC 1.3.99.41). Catalysed by 3-(methylsulfanyl)propanoyl-CoA dehydrogenase: PSPA7_0606, PSPA7_0607, PSPA7_0609, PSPA7_0899, PSPA7_4106, PSPA7_5930.
(4) 3-(Methylthio)acryloyl-CoA <=> Methanethiol + Acetaldehyde. Reaction R10936. No gene is listed for this step.

Further reactions:
Acetyl-CoA <=> Malonyl-CoA. ATP + Acetyl-CoA + HCO3- <=> ADP + Orthophosphate + Malonyl-CoA (R00742, EC 6.4.1.2). Catalysed by acetyl-CoA carboxylase, biotin carboxylase subunit: PSPA7_0597, accC2 (PSPA7_5568); acetyl-CoA carboxylase carboxyl transferase subunit alpha: accA (PSPA7_1500); acetyl-CoA carboxylase carboxyl transferase subunit beta: accD (PSPA7_2021); acetyl-CoA carboxylase biotin carboxyl carrier protein: PSPA7_0596, accB (PSPA7_5567).
3-Hydroxypropionyl-CoA <=> Propenoyl-CoA. 3-Hydroxypropionyl-CoA <=> Propenoyl-CoA + H2O (R03045, EC 4.2.1.17). Catalysed by enoyl-CoA hydratase: PSPA7_1551, PSPA7_3644; 3-hydroxyacyl-CoA dehydrogenase / enoyl-CoA hydratase / 3-hydroxybutyryl-CoA epimerase: PSPA7_3568; 3-hydroxyacyl-CoA dehydrogenase / enoyl-CoA hydratase / 3-hydroxybutyryl-CoA epimerase / enoyl-CoA isomerase: fadB.
Propenoyl-CoA <=> Propanoyl-CoA. Propanoyl-CoA + NADP+ <=> Propenoyl-CoA + NADPH + H+ (R00919, EC 1.3.1.-). Catalysed by acrylyl-CoA reductase (NADPH): PSPA7_3461.
2-Hydroxymuconate <=> gamma-Oxalocrotonate (R03966, EC 5.3.2.6). Catalysed by 4-oxalocrotonate tautomerase: PSPA7_3224.
2-Hydroxy-5-methyl-cis,cis-muconate <=> 2-Oxo-5-methyl-cis-muconate (R05389, EC 5.3.2.6). Catalysed by 4-oxalocrotonate tautomerase: PSPA7_3224.
(R)-3-Hydroxybutanoyl-CoA <=> Crotonoyl-CoA. (R)-3-Hydroxybutanoyl-CoA <=> Crotonoyl-CoA + H2O (R03027, EC 4.2.1.55). Catalysed by 3-hydroxybutyryl-CoA dehydratase: PSPA7_1822.
Oxaloacetate + Acetyl-CoA <=> Citrate. Citrate + CoA <=> Acetyl-CoA + H2O + Oxaloacetate (R00351, EC 2.3.3.1, 2.3.3.5). Catalysed by citrate synthase: gltA (PSPA7_3694); 2-methylcitrate synthase: prpC.
Isocitrate <=> Oxalosuccinate. Isocitrate + NADP+ <=> Oxalosuccinate + NADPH + H+ (R01899, EC 1.1.1.42). Catalysed by isocitrate dehydrogenase: PSPA7_2583, icd.
Oxalosuccinate <=> 2-Oxoglutarate. Oxalosuccinate <=> 2-Oxoglutarate + CO2 (R00268, EC 1.1.1.42). Catalysed by isocitrate dehydrogenase: PSPA7_2583, icd.
2-Oxoglutarate <=> L-Glutamate. L-Glutamate + NADP+ + H2O <=> 2-Oxoglutarate + Ammonia + NADPH + H+ (R00248, EC 1.4.1.13, 1.4.1.4). Catalysed by glutamate dehydrogenase (NADP+): gdhA (PSPA7_5228); glutamate synthase (NADPH) large chain: gltB (PSPA7_5773); glutamate synthase (NADPH) small chain: gltD (PSPA7_5772).
Delta1-Piperideine-2-carboxylate <=> L-Pipecolate. L-Pipecolate + NADP+ <=> Delta1-Piperideine-2-carboxylate + NADPH + H+ (R02203, EC 1.5.1.21). Catalysed by delta1-piperideine-2-carboxylate reductase: PSPA7_4140.
L-Pipecolate <=> (S)-2,3,4,5-Tetrahydropyridine-2-carboxylate. (S)-2,3,4,5-Tetrahydropyridine-2-carboxylate <=> L-Pipecolate (R08414). Catalysed by L-pipecolate oxidase: PSPA7_4355.
L-2-Aminoadipate 6-semialdehyde <=> L-2-Aminoadipate (R13037). Catalysed by L-aminoadipate-semialdehyde dehydrogenase: PSPA7_4356.
4-Methylbenzyl alcohol <=> p-Tolualdehyde. 4-Methylbenzyl alcohol + NAD+ <=> p-Tolualdehyde + NADH + H+ (R05282, EC 1.1.1.90). Catalysed by aryl-alcohol dehydrogenase: PSPA7_4414.
2-Methylbenzyl alcohol <=> 2-Methylbenzaldehyde. 2-Methylbenzyl alcohol + NAD+ <=> 2-Methylbenzaldehyde + NADH + H+ (R05348, EC 1.1.1.90). Catalysed by aryl-alcohol dehydrogenase: PSPA7_4414.
3-Methylbenzyl alcohol <=> 3-Methylbenzaldehyde. 3-Methylbenzyl alcohol + NAD+ <=> 3-Methylbenzaldehyde + NADH + H+ (R05347, EC 1.1.1.90). Catalysed by aryl-alcohol dehydrogenase: PSPA7_4414.
2-(1,2-Epoxy-1,2-dihydrophenyl)acetyl-CoA <=> 2-Oxepin-2(3H)-ylideneacetyl-CoA (R09837, EC 5.3.3.18). Catalysed by 2-(1,2-epoxy-1,2-dihydrophenyl)acetyl-CoA isomerase: PSPA7_5713.
3-Oxo-5,6-dehydrosuberyl-CoA <=> 5-Carboxy-2-pentenoyl-CoA. 3-Oxo-5,6-dehydrosuberyl-CoA + CoA <=> 5-Carboxy-2-pentenoyl-CoA + Acetyl-CoA (R09839, EC 2.3.1.223). Catalysed by 2-(1,2-epoxy-1,2-dihydrophenyl)acetyl-CoA isomerase: PSPA7_5713.
5-Carboxy-2-pentenoyl-CoA <=> (3S)-3-Hydroxyadipyl-CoA. 5-Carboxy-2-pentenoyl-CoA + H2O <=> (3S)-3-Hydroxyadipyl-CoA (R06942, EC 4.2.1.17). Catalysed by enoyl-CoA hydratase: PSPA7_1551, PSPA7_3644; 3-hydroxyacyl-CoA dehydrogenase / enoyl-CoA hydratase / 3-hydroxybutyryl-CoA epimerase: PSPA7_3568; 3-hydroxyacyl-CoA dehydrogenase / enoyl-CoA hydratase / 3-hydroxybutyryl-CoA epimerase / enoyl-CoA isomerase: fadB.
(3S)-3-Hydroxyadipyl-CoA <=> 3-Oxoadipyl-CoA. (3S)-3-Hydroxyadipyl-CoA + NAD+ <=> 3-Oxoadipyl-CoA + NADH + H+ (R06941, EC 1.1.1.157, 1.1.1.35). Catalysed by 3-hydroxybutyryl-CoA dehydrogenase: PSPA7_1552, PSPA7_3645; 3-hydroxyacyl-CoA dehydrogenase / enoyl-CoA hydratase / 3-hydroxybutyryl-CoA epimerase: PSPA7_3568; 3-hydroxyacyl-CoA dehydrogenase / enoyl-CoA hydratase / 3-hydroxybutyryl-CoA epimerase / enoyl-CoA isomerase: fadB.
3-Oxoadipyl-CoA <=> Succinyl-CoA. Succinyl-CoA + Acetyl-CoA <=> CoA + 3-Oxoadipyl-CoA (R00829, EC 2.3.1.16, 2.3.1.174). Catalysed by acetyl-CoA acyltransferase: PSPA7_1673, fadA; 3-oxoadipyl-CoA thiolase: pcaF (PSPA7_0314).
Acetate <=> Acetyl-CoA. ATP + Acetate + CoA <=> AMP + Diphosphate + Acetyl-CoA (R00235, EC 6.2.1.1). Catalysed by acetyl-CoA synthetase: PSPA7_2681, acsA2 (PSPA7_4627), acsA1 (PSPA7_5450).
10-Formyltetrahydrofolate <=> 5,10-Methenyltetrahydrofolate. 5,10-Methenyltetrahydrofolate + H2O <=> 10-Formyltetrahydrofolate + H+ (R01655, EC 3.5.4.9). Catalysed by methylenetetrahydrofolate dehydrogenase (NADP+) / methenyltetrahydrofolate cyclohydrolase: folD (PSPA7_3507).
5,10-Methenyltetrahydrofolate <=> 5,10-Methylenetetrahydrofolate. 5,10-Methylenetetrahydrofolate + NADP+ <=> 5,10-Methenyltetrahydrofolate + NADPH (R01220, EC 1.5.1.5). Catalysed by methylenetetrahydrofolate dehydrogenase (NADP+) / methenyltetrahydrofolate cyclohydrolase: folD.
5,10-Methylenetetrahydrofolate <=> 5-Methyltetrahydrofolate. 5-Methyltetrahydrofolate + NAD+ <=> 5,10-Methylenetetrahydrofolate + NADH + H+ (R07168, EC 1.5.1.54). Catalysed by methylenetetrahydrofolate reductase (NADH): metF (PSPA7_0530).
Nicotinate <=> 6-Hydroxynicotinate. Nicotinate + H2O + 2 Ferricytochrome <=> 6-Hydroxynicotinate + 2 Ferrocytochrome + 2 H+ (R09473, EC 1.17.2.1). Catalysed by nicotinate dehydrogenase subunit A: PSPA7_3672; nicotinate dehydrogenase subunit B: PSPA7_3673.
3-Oxopropanoate <=> Acetyl-CoA. 3-Oxopropanoate + CoA + NAD+ <=> Acetyl-CoA + CO2 + NADH + H+ (R00705, EC 1.2.1.18, 1.2.1.27). Catalysed by malonate-semialdehyde dehydrogenase (acetylating) / methylmalonate-semialdehyde dehydrogenase: mmsA3 (PSPA7_0206), mmsA (PSPA7_1574), mmsA1 (PSPA7_4773).
3-Oxopropanoate <=> Acetyl-CoA. 3-Oxopropanoate + CoA + NADP+ <=> Acetyl-CoA + CO2 + NADPH + H+ (R00706, EC 1.2.1.18). Catalysed by malonate-semialdehyde dehydrogenase (acetylating) / methylmalonate-semialdehyde dehydrogenase: mmsA3, mmsA, mmsA1.
Oxaloacetate <=> Phosphoenolpyruvate. ATP + Oxaloacetate <=> ADP + Phosphoenolpyruvate + CO2 (R00341, EC 4.1.1.49). Catalysed by phosphoenolpyruvate carboxykinase (ATP): pckA (PSPA7_5935).
(S)-Malate <=> Pyruvate + CO2. (S)-Malate + NADP+ <=> Pyruvate + CO2 + NADPH + H+ (R00216, EC 1.1.1.40). Catalysed by malate dehydrogenase (oxaloacetate-decarboxylating)(NADP+): PSPA7_5783.
Benzyl alcohol <=> Benzaldehyde. Benzyl alcohol + NAD+ <=> Benzaldehyde + NADH + H+ (R01763, EC 1.1.1.90). Catalysed by aryl-alcohol dehydrogenase: PSPA7_4414.
Nitrate <=> Nitrite. Nitrate + Hydroquinone <=> Nitrite + Quinone + H2O (R09497, EC 1.7.5.1). Catalysed by nitrate reductase / nitrite oxidoreductase, alpha subunit: PSPA7_1234; nitrate reductase / nitrite oxidoreductase, beta subunit: narH; nitrate reductase gamma subunit: narI.
Thiosulfate <=> Tetrathionate. 2 Thiosulfate + 2 Ferricytochrome c <=> Tetrathionate + 2 Ferrocytochrome c (R00029, EC 1.8.2.2). Catalysed by thiosulfate dehydrogenase: PSPA7_2757, PSPA7_5211.
Acetaldehyde <=> Acetate. Acetaldehyde + NAD+ + H2O <=> Acetate + NADH + H+ (R00710, EC 1.2.1.3). Catalysed by aldehyde dehydrogenase (NAD+): PSPA7_3909, PSPA7_5622; alcohol / (R,R)-butanediol / aldehyde dehydrogenase: PSPA7_3188.
Acetate <=> Acetyl-CoA. ATP + Acetate + CoA <=> ADP + Acetyl-CoA + Orthophosphate (R00229, EC 6.2.1.13). Catalysed by acetate---CoA ligase (ADP-forming): PSPA7_4367, PSPA7_5711.
Acetaldehyde <=> Acetate. Acetaldehyde + NADP+ + H2O <=> Acetate + NADPH + H+ (R00711, EC 1.2.1.-). Catalysed by aldehyde dehydrogenase: PSPA7_1085, PSPA7_3310.
Glycolate <=> Glyoxylate. Glycolate + NADP+ <=> Glyoxylate + NADPH + H+ (R00465, EC 1.1.1.79). Catalysed by glyoxylate/hydroxypyruvate/2-ketogluconate reductase: PSPA7_1209.
Glycolate <=> Glyoxylate. Glycolate + Oxygen <=> Glyoxylate + Hydrogen peroxide (R00475, EC 1.1.3.15). Catalysed by glycolate dehydrogenase FAD-linked subunit: glcD (PSPA7_6132); glycolate dehydrogenase FAD-binding subunit: glcE (PSPA7_6131); glycolate dehydrogenase iron-sulfur subunit: glcF (PSPA7_6130).
Glycolate <=> Glyoxylate. Glycolate + Acceptor <=> Glyoxylate + Reduced acceptor (R00476, EC 1.1.99.14). Catalysed by glycolate dehydrogenase FAD-linked subunit: glcD; glycolate dehydrogenase FAD-binding subunit: glcE; glycolate dehydrogenase iron-sulfur subunit: glcF.
Glycolate <=> Glyoxylate. Glycolate + NAD+ <=> Glyoxylate + NADH + H+ (R00717, EC 1.1.1.29). Catalysed by glycerate dehydrogenase: hprA.
Succinate <=> Succinyl-CoA. Succinyl-CoA + Acetate <=> Acetyl-CoA + Succinate (R10343, EC 2.8.3.18). Catalysed by succinyl-CoA:acetate CoA-transferase: PSPA7_6235.
Fumarate + Acetoacetate <=> 4-Fumarylacetoacetate. Acetoacetate + Fumarate <=> 4-Fumarylacetoacetate + H2O (R01364, EC 3.7.1.2). Catalysed by fumarylacetoacetase: fahA (PSPA7_3281).
(S)-Malate <=> Glyoxylate. (S)-Malate + CoA <=> Acetyl-CoA + H2O + Glyoxylate (R00472, EC 2.3.3.9). Catalysed by malate synthase: glcB (PSPA7_0585).
Pyruvate <=> Phosphoenolpyruvate. ATP + Pyruvate <=> ADP + Phosphoenolpyruvate (R00200, EC 2.7.1.40). Catalysed by pyruvate kinase: pyk2 (PSPA7_3834), pyk1 (PSPA7_4898).
Phosphonoacetaldehyde <=> Acetaldehyde. Phosphonoacetaldehyde + H2O <=> Acetaldehyde + Orthophosphate (R00747, EC 3.11.1.1). Catalysed by phosphonoacetaldehyde hydrolase: phnX (PSPA7_4080).
Pyruvate <=> Acetyl-CoA. Pyruvate + CoA + NAD+ <=> Acetyl-CoA + CO2 + NADH + H+ (R00209, EC 1.2.1.104). Catalysed by pyruvate dehydrogenase E1 component: aceE (PSPA7_5751); dihydrolipoyl dehydrogenase: lpdA2 (PSPA7_2991), lpdA1 (PSPA7_3687); pyruvate dehydrogenase E2 component (dihydrolipoyllysine-residue acetyltransferase): PSPA7_0935, aceF (PSPA7_5752).
Pyruvate + Succinate semialdehyde <=> 2,4-Dihydroxyhept-2-enedioate. Succinate semialdehyde + Pyruvate <=> 2,4-Dihydroxyhept-2-enedioate (R01647, EC 4.1.2.52). Catalysed by 4-hydroxy-2-oxoheptanedioate aldolase: hpaI (PSPA7_0964), PSPA7_3089.
Succinate semialdehyde <=> Succinate. Succinate semialdehyde + NAD+ + H2O <=> Succinate + NADH + H+ (R00713, EC 1.2.1.16). Catalysed by succinate-semialdehyde dehydrogenase / glutarate-semialdehyde dehydrogenase: gabD.
Succinate semialdehyde <=> Succinate. Succinate semialdehyde + NADP+ + H2O <=> Succinate + NADPH + H+ (R00714, EC 1.2.1.16, 1.2.1.79). Catalysed by succinate-semialdehyde dehydrogenase / glutarate-semialdehyde dehydrogenase: gabD.
(S)-3-Hydroxybutanoyl-CoA <=> Acetoacetyl-CoA. (S)-3-Hydroxybutanoyl-CoA + NADP+ <=> Acetoacetyl-CoA + NADPH + H+ (R01976, EC 1.1.1.157). Catalysed by 3-hydroxybutyryl-CoA dehydrogenase: PSPA7_1552, PSPA7_3645.
4-Methylcatechol <=> 3-Methyl-cis,cis-hexadienedioate. 4-Methylcatechol + Oxygen <=> 3-Methyl-cis,cis-hexadienedioate (R05299, EC 1.13.11.1). Catalysed by catechol 1,2-dioxygenase: catA.
3-Methyl-cis,cis-hexadienedioate <=> 3-Methylmuconolactone (R09229, EC 5.5.1.1). Catalysed by muconate cycloisomerase: catB.
Adipyl-CoA <=> 5-Carboxy-2-pentenoyl-CoA. Adipyl-CoA + FAD <=> 5-Carboxy-2-pentenoyl-CoA + FADH2 (R06943, EC 1.3.99.-). Catalysed by acyl-CoA dehydrogenase: PSPA7_3642.
L-Glutamate <=> L-Glutamine. 2 L-Glutamate + NADP+ <=> L-Glutamine + 2-Oxoglutarate + NADPH + H+ (R00114, EC 1.4.1.13). Catalysed by glutamate synthase (NADPH) large chain: gltB; glutamate synthase (NADPH) small chain: gltD.
L-Glutamate <=> 2-Oxoglutarate. L-Glutamate + NAD+ + H2O <=> 2-Oxoglutarate + Ammonia + NADH + H+ (R00243, EC 1.4.1.2). Catalysed by glutamate dehydrogenase: PSPA7_2072.
2-Oxoglutarate <=> Succinyl-CoA. 2-Oxoglutarate + CoA + NAD+ <=> Succinyl-CoA + CO2 + NADH + H+ (R08549, EC 1.2.1.105). Catalysed by 2-oxoglutarate dehydrogenase E1 component: sucA (PSPA7_3689); dihydrolipoyl dehydrogenase: lpdA2, lpdA1; 2-oxoglutarate dehydrogenase E2 component (dihydrolipoamide succinyltransferase): sucB (PSPA7_3688).
4-Aminobutanoate <=> Succinate semialdehyde. 4-Aminobutanoate + 2-Oxoglutarate <=> Succinate semialdehyde + L-Glutamate (R01648, EC 2.6.1.19). Catalysed by 5-aminovalerate/4-aminobutyrate aminotransferase: gabT.
L-Glutamate <=> L-Glutamyl-tRNA(Glu). tRNA(Glu) + L-Glutamate + ATP <=> L-Glutamyl-tRNA(Glu) + Diphosphate + AMP (R05578, EC 6.1.1.17). Catalysed by glutamyl-tRNA synthetase: gltX (PSPA7_1994).
L-Glutamyl-tRNA(Glu) <=> (S)-4-Amino-5-oxopentanoate. L-Glutamyl-tRNA(Glu) + NADPH + H+ <=> (S)-4-Amino-5-oxopentanoate + tRNA(Glu) + NADP+ (R04109, EC 1.2.1.70). Catalysed by glutamyl-tRNA reductase: hemA (PSPA7_5315).
(S)-4-Amino-5-oxopentanoate <=> 5-Aminolevulinate. 5-Aminolevulinate <=> (S)-4-Amino-5-oxopentanoate (R02272, EC 5.4.3.8). Catalysed by glutamate-1-semialdehyde 2,1-aminomutase: PSPA7_1011, hemL (PSPA7_1131), PSPA7_6324.
5-Aminolevulinate <=> Porphobilinogen. 2 5-Aminolevulinate <=> Porphobilinogen + 2 H2O (R00036, EC 4.2.1.24). Catalysed by porphobilinogen synthase: hemB (PSPA7_5987).
Porphobilinogen <=> Hydroxymethylbilane. 4 Porphobilinogen + H2O <=> Hydroxymethylbilane + 4 Ammonia (R00084, EC 2.5.1.61). Catalysed by hydroxymethylbilane synthase: hemC (PSPA7_6006).
Hydroxymethylbilane <=> Uroporphyrinogen III. Hydroxymethylbilane <=> Uroporphyrinogen III + H2O (R03165, EC 4.2.1.75). Catalysed by uroporphyrinogen-III synthase: hemD (PSPA7_6005).
Uroporphyrinogen III <=> Precorrin 2. 2 S-Adenosyl-L-methionine + Uroporphyrinogen III <=> 2 S-Adenosyl-L-homocysteine + Precorrin 2 (R03194, EC 2.1.1.107). Catalysed by uroporphyrin-III C-methyltransferase / precorrin-2 dehydrogenase / sirohydrochlorin ferrochelatase: cysG (PSPA7_2597); uroporphyrin-III C-methyltransferase: PSPA7_0611, cobA (PSPA7_3528); uroporphyrin-III C-methyltransferase: PSPA7_6004.
Precorrin 2 <=> Sirohydrochlorin. Precorrin 2 + NAD+ <=> Sirohydrochlorin + NADH + H+ (R03947, EC 1.3.1.76). Catalysed by uroporphyrin-III C-methyltransferase / precorrin-2 dehydrogenase / sirohydrochlorin ferrochelatase: cysG.
Isocitrate <=> Glyoxylate. Isocitrate <=> Succinate + Glyoxylate (R00479, EC 4.1.3.1). Catalysed by isocitrate/methylisocitrate lyase: PSPA7_2573.
3-Phospho-D-glycerate <=> 3-Phosphonooxypyruvate. 3-Phospho-D-glycerate + NAD+ <=> 3-Phosphonooxypyruvate + NADH + H+ (R01513, EC 1.1.1.95). Catalysed by D-3-phosphoglycerate dehydrogenase / 2-oxoglutarate reductase: serA (PSPA7_0409).
D-Glyceraldehyde 3-phosphate <=> 3-Phospho-D-glycerate. D-Glyceraldehyde 3-phosphate + NADP+ + H2O <=> 3-Phospho-D-glycerate + NADPH + H+ (R01058, EC 1.2.1.9). Catalysed by glyceraldehyde-3-phosphate dehydrogenase (NADP+): PSPA7_2936.
D-Ribose 5-phosphate <=> 5-Phospho-alpha-D-ribose 1-diphosphate. ATP + D-Ribose 5-phosphate <=> AMP + 5-Phospho-alpha-D-ribose 1-diphosphate (R01049, EC 2.7.6.1). Catalysed by ribose-phosphate pyrophosphokinase: prs (PSPA7_5320).
N6-Hydroxy-L-lysine <=> N6-Acetyl-N6-hydroxy-L-lysine. Acetyl-CoA + N6-Hydroxy-L-lysine <=> CoA + N6-Acetyl-N6-hydroxy-L-lysine (R03168, EC 2.3.1.102). Catalysed by acetyl CoA:N6-hydroxylysine acetyl transferase: PSPA7_2826.
L-Serine <=> O-Acetyl-L-serine. L-Serine + Acetyl-CoA <=> O-Acetyl-L-serine + CoA (R00586, EC 2.3.1.30). Catalysed by serine O-acetyltransferase: PSPA7_1297.
L-Serine <=> 5,10-Methylenetetrahydromethanopterin. L-Serine + 5,6,7,8-Tetrahydromethanopterin <=> 5,10-Methylenetetrahydromethanopterin + Glycine + H2O (R09099, EC 2.1.2.1). Catalysed by glycine hydroxymethyltransferase: glyA2, glyA3, glyA1.
2-Phospho-D-glycerate <=> 3-Phospho-D-glycerate (R01518, EC 5.4.2.12). Catalysed by 2,3-bisphosphoglycerate-independent phosphoglycerate mutase: gpmI (PSPA7_5865).
6-Phospho-D-gluconate <=> 6-Phospho-2-dehydro-D-gluconate. 6-Phospho-D-gluconate + NAD+ <=> 6-Phospho-2-dehydro-D-gluconate + NADH + H+ (R02032, EC 1.1.1.43). Catalysed by phosphogluconate 2-dehydrogenase: PSPA7_2977.
6-Phospho-D-gluconate <=> 6-Phospho-2-dehydro-D-gluconate. 6-Phospho-D-gluconate + NADP+ <=> 6-Phospho-2-dehydro-D-gluconate + NADPH + H+ (R02034, EC 1.1.1.43). Catalysed by phosphogluconate 2-dehydrogenase: PSPA7_2977.
alpha-D-Glucose 6-phosphate <=> beta-D-Fructose 6-phosphate (R02740, EC 5.3.1.9). Catalysed by glucose-6-phosphate isomerase: pgi.
Toluate <=> cis-1,2-Dihydroxy-4-methylcyclohexa-3,5-diene-1-carboxylate. Toluate + Oxygen + NADPH + H+ <=> cis-1,2-Dihydroxy-4-methylcyclohexa-3,5-diene-1-carboxylate + NADP+ (R05291, EC 1.14.12.-). Catalysed by benzoate/toluate 1,2-dioxygenase subunit alpha: benA; benzoate/toluate 1,2-dioxygenase subunit beta: benB; benzoate/toluate 1,2-dioxygenase reductase component: xylZ.
cis-1,2-Dihydroxy-4-methylcyclohexa-3,5-diene-1-carboxylate <=> 4-Methylcatechol. cis-1,2-Dihydroxy-4-methylcyclohexa-3,5-diene-1-carboxylate + NADP+ <=> 4-Methylcatechol + CO2 + NADPH + H+ (R05293, EC 1.3.1.67). Catalysed by dihydroxycyclohexadiene carboxylate dehydrogenase: xylL.
Homogentisate <=> 4-Maleylacetoacetate. Homogentisate + Oxygen <=> 4-Maleylacetoacetate (R02519, EC 1.13.11.5). Catalysed by homogentisate 1,2-dioxygenase: hmgA (PSPA7_3280).
4-Maleylacetoacetate <=> 4-Fumarylacetoacetate (R03181, EC 5.2.1.2). Catalysed by maleylacetoacetate isomerase: maiA2 (PSPA7_2765), maiA1 (PSPA7_3282).
Benzene-1,2,4-triol <=> 2-Maleylacetate. Benzene-1,2,4-triol + Oxygen <=> 2-Maleylacetate (R03891, EC 1.13.11.37). Catalysed by hydroxyquinol 1,2-dioxygenase: PSPA7_3907.
Benzene-1,2,4-triol <=> 3-Hydroxy-cis,cis-muconate. Benzene-1,2,4-triol + Oxygen <=> 3-Hydroxy-cis,cis-muconate (R04061, EC 1.13.11.37). Catalysed by hydroxyquinol 1,2-dioxygenase: PSPA7_3907.
2,5-Dihydroxybenzoate <=> Maleylpyruvate. 2,5-Dihydroxybenzoate + Oxygen <=> Maleylpyruvate (R02656, EC 1.13.11.4). Catalysed by gentisate 1,2-dioxygenase: gtdA (PSPA7_2768).
3-Fumarylpyruvate <=> Fumarate + Pyruvate. 3-Fumarylpyruvate + H2O <=> Fumarate + Pyruvate (R01085, EC 3.7.1.20). Catalysed by fumarylpyruvate hydrolase: PSPA7_2767.
4-Hydroxybenzoate <=> Phenol. 4-Hydroxybenzoate <=> Phenol + CO2 (R01238, EC 4.1.1.61). Catalysed by flavin prenyltransferase: PSPA7_1090.
3,4-Dihydroxybenzoate <=> 3-Carboxy-cis,cis-muconate. 3,4-Dihydroxybenzoate + Oxygen <=> 3-Carboxy-cis,cis-muconate (R01631, EC 1.13.11.3). Catalysed by protocatechuate 3,4-dioxygenase, alpha subunit: pcaG (PSPA7_0232); protocatechuate 3,4-dioxygenase, beta subunit: pcaH (PSPA7_0231).
Formate <=> CO2. Formate + NAD+ <=> H+ + CO2 + NADH (R00519, EC 1.17.1.9). Catalysed by formate dehydrogenase major subunit: PSPA7_5531, PSPA7_5532; formate dehydrogenase iron-sulfur subunit: fdxH (PSPA7_5530); formate dehydrogenase subunit gamma: PSPA7_5529.
4-Hydroxybenzoate <=> 3,4-Dihydroxybenzoate. 4-Hydroxybenzoate + Oxygen + NADPH + H+ <=> 3,4-Dihydroxybenzoate + NADP+ + H2O (R01298, EC 1.14.13.2). Catalysed by p-hydroxybenzoate 3-monooxygenase: pobA (PSPA7_0332).
4-Hydroxybenzoate <=> 4-Hydroxybenzoyl-CoA. 4-Hydroxybenzoyl-CoA + H2O <=> 4-Hydroxybenzoate + CoA (R01301, EC 3.1.2.23). Catalysed by 4-hydroxybenzoyl-CoA thioesterase: ybgC (PSPA7_4540).
Benzoate <=> (1R,6S)-1,6-Dihydroxycyclohexa-2,4-diene-1-carboxylate. Benzoate + NADPH + H+ + Oxygen <=> (1R,6S)-1,6-Dihydroxycyclohexa-2,4-diene-1-carboxylate + NADP+ (R05622, EC 1.14.12.10). Catalysed by benzoate/toluate 1,2-dioxygenase subunit alpha: benA; benzoate/toluate 1,2-dioxygenase subunit beta: benB; benzoate/toluate 1,2-dioxygenase reductase component: xylZ.
Formaldehyde <=> Formate. Formaldehyde + NAD+ + H2O <=> Formate + NADH + H+ (R00604, EC 1.2.1.46). Catalysed by glutathione-independent formaldehyde dehydrogenase: fdhA (PSPA7_6209).
S-(Hydroxymethyl)glutathione <=> S-Formylglutathione. S-(Hydroxymethyl)glutathione + NAD+ <=> S-Formylglutathione + NADH + H+ (R06983, EC 1.1.1.284). Catalysed by S-(hydroxymethyl)glutathione dehydrogenase / alcohol dehydrogenase: PSPA7_1510.
S-Formylglutathione <=> Formate. S-Formylglutathione + H2O <=> Formate + Glutathione (R00527, EC 3.1.2.12). Catalysed by S-formylglutathione hydrolase: fghA (PSPA7_1511).
D-Gluconic acid <=> 6-Phospho-D-gluconate. ATP + D-Gluconic acid <=> ADP + 6-Phospho-D-gluconate (R01737, EC 2.7.1.12). Catalysed by gluconokinase: PSPA7_2939.
D-Gluconic acid <=> 2-Keto-D-gluconic acid. D-Gluconic acid + NADP+ <=> 2-Keto-D-gluconic acid + NADPH + H+ (R01739, EC 1.1.1.215). Catalysed by glyoxylate/hydroxypyruvate/2-ketogluconate reductase: PSPA7_1209.
2-Keto-D-gluconic acid <=> 6-Phospho-2-dehydro-D-gluconate. ATP + 2-Keto-D-gluconic acid <=> ADP + 6-Phospho-2-dehydro-D-gluconate (R02658, EC 2.7.1.13). Catalysed by dehydrogluconokinase: PSPA7_2979.
D-Gluconic acid <=> 2-Keto-D-gluconic acid. D-Gluconic acid + FAD <=> 2-Keto-D-gluconic acid + FADH2 (R01741, EC 1.1.99.3). Catalysed by gluconate 2-dehydrogenase alpha chain: PSPA7_2975; gluconate 2-dehydrogenase gamma chain: PSPA7_2976; gluconate 2-dehydrogenase (acceptor) , cytochrome c subunit: PSPA7_2974.
L-Aspartate 4-semialdehyde <=> (2S,4S)-4-Hydroxy-2,3,4,5-tetrahydrodipicolinate. L-Aspartate 4-semialdehyde + Pyruvate <=> (2S,4S)-4-Hydroxy-2,3,4,5-tetrahydrodipicolinate + H2O (R10147, EC 4.3.3.7). Catalysed by 4-hydroxy-tetrahydrodipicolinate synthase: PSPA7_0309, dapA (PSPA7_4387).
5-Hydroxyectoine <=> (2S,3S)-2-Acetamido-3-hydroxy-4-aminobutyrate. 5-Hydroxyectoine + H2O <=> (2S,3S)-2-Acetamido-3-hydroxy-4-aminobutyrate (R13638, EC 3.5.4.44). Catalysed by ectoine hydrolase: eutD.
(2S,3S)-2-Acetamido-3-hydroxy-4-aminobutyrate <=> 4-Amino-L-allothreonine. (2S,3S)-2-Acetamido-3-hydroxy-4-aminobutyrate + H2O <=> 4-Amino-L-allothreonine + Acetate (R13639, EC 3.5.1.125). Catalysed by N2-acetyl-L-2,4-diaminobutanoate deacetylase: eutE.
2-Oxohept-3-enedioate <=> 2,4-Dihydroxyhept-2-enedioate. 2-Oxohept-3-enedioate + H2O <=> 2,4-Dihydroxyhept-2-enedioate (R04132, EC 4.2.1.-). Catalysed by 2-oxo-hept-3-ene-1,7-dioate hydratase: hpaH (PSPA7_0965).
3-Hydroxypimeloyl-CoA <=> 3-Oxopimeloyl-CoA. 3-Hydroxypimeloyl-CoA + NAD+ <=> 3-Oxopimeloyl-CoA + NADH + H+ (R05305, EC 1.1.1.35). Catalysed by 3-hydroxyacyl-CoA dehydrogenase / enoyl-CoA hydratase / 3-hydroxybutyryl-CoA epimerase: PSPA7_3568; 3-hydroxyacyl-CoA dehydrogenase / enoyl-CoA hydratase / 3-hydroxybutyryl-CoA epimerase / enoyl-CoA isomerase: fadB.
3-Oxopimeloyl-CoA <=> Glutaryl-CoA. 3-Oxopimeloyl-CoA + CoA <=> Glutaryl-CoA + Acetyl-CoA (R05586, EC 2.3.1.16). Catalysed by acetyl-CoA acyltransferase: PSPA7_1673, fadA.
Xanthine <=> Urate. Xanthine + NAD+ + H2O <=> Urate + NADH + H+ (R02103, EC 1.17.1.4). Catalysed by xanthine dehydrogenase YagR molybdenum-binding subunit: PSPA7_3354; xanthine dehydrogenase YagS FAD-binding subunit: PSPA7_3355; xanthine dehydrogenase small subunit: xdhA (PSPA7_3809); xanthine dehydrogenase large subunit: xdhB (PSPA7_3810); xanthine dehydrogenase YagT iron-sulfur-binding subunit: PSPA7_3356.
5-Hydroxyisourate <=> 5-Hydroxy-2-oxo-4-ureido-2,5-dihydro-1H-imidazole-5-carboxylate. 5-Hydroxyisourate + H2O <=> 5-Hydroxy-2-oxo-4-ureido-2,5-dihydro-1H-imidazole-5-carboxylate (R06601, EC 3.5.2.17). Catalysed by 5-hydroxyisourate hydrolase: uraH (PSPA7_3816).
(S)-Allantoin <=> Allantoate. (S)-Allantoin + H2O <=> Allantoate (R02425, EC 3.5.2.5). Catalysed by allantoinase: PSPA7_3818.
Allantoate <=> (S)-Ureidoglycolate + Urea. Allantoate + H2O <=> (S)-Ureidoglycolate + Urea (R02422, EC 3.5.3.4). Catalysed by allantoicase: alc (PSPA7_3820).
Urea <=> HCO3- + Ammonia. Urea + 2 H2O <=> HCO3- + 2 Ammonia (R13420, EC 3.5.1.5). Catalysed by urease subunit alpha: ureC (PSPA7_5589); urease subunit beta: ureB (PSPA7_5588); urease subunit gamma: ureA (PSPA7_5586).
Ammonia <=> L-Glutamine. ATP + L-Glutamate + Ammonia <=> ADP + Orthophosphate + L-Glutamine (R00253, EC 6.3.1.2). Catalysed by glutamine synthetase: PSPA7_0387, PSPA7_0389, PSPA7_1774, PSPA7_3247, PSPA7_3764, glnA (PSPA7_5853), PSPA7_6309, PSPA7_6323.
(S)-Ureidoglycine <=> (S)-Ureidoglycolate. (S)-Ureidoglycine + H2O <=> (S)-Ureidoglycolate + Ammonia (R05554, EC 3.5.3.26). Catalysed by (S)-ureidoglycine aminohydrolase: PSPA7_4237.
Acrylic acid <=> Acrylamide. Acrylic acid + Ammonia <=> Acrylamide + H2O (R05551, EC 3.5.1.4). Catalysed by amidase: PSPA7_0285, PSPA7_0927, amiE (PSPA7_1764), PSPA7_4805, PSPA7_4912.
3'-Phosphoadenylyl sulfate <=> Adenylyl sulfate. 3'-Phosphoadenylyl sulfate + H2O <=> Adenylyl sulfate + Orthophosphate (R00508, EC 3.1.3.7). Catalysed by 3'(2'), 5'-bisphosphate nucleotidase: cysQ (PSPA7_5915).
O-Succinyl-L-homoserine + Hydrogen sulfide <=> L-Homocysteine + Succinate (R01288, EC 2.5.1.-). Catalysed by O-succinylhomoserine sulfhydrylase: metZ (PSPA7_2026).
